One subsystem of 100886.328 (emmamglass/ProbioticsAndWomensHealth), a genome-scale metabolic model of Catenibacterium mitsuokai: 3 reactions and 1 gene.
The model file names no subsystems; reactions are grouped by the subsystem or pathway that their identifiers have in BiGG, VMH, KEGG or MetaCyc, so a group may be only a fragment of its pathway.
The model names genes by KEGG entries, such as aap:NT05HA_1237. These are probably homologs, not this organism's own genes.

reaction | equation | compartment | EC | gene rule | PMID
rxn07804 | Trinitrotoluene + 2 NADPH + 2 H+ <=> 4-Hydroxylamino-2,6-dinitrotoluene + H2O + 2 NADP | cytosol | 1.-.-.- | aap:NT05HA_1237 | -
rxn07807 | 2 NADH + 2 H+ + Trinitrotoluene <=> H2O + 2 NAD + 4-Hydroxylamino-2,6-dinitrotoluene | cytosol | 1.-.-.- | aap:NT05HA_1237 | -
rxn07832 | 2 NADH + 2 H+ + Trinitrotoluene <=> 2-Hydroxylamino-4,6-dinitrotoluene + H2O + 2 NAD | cytosol | 1.-.-.- | aap:NT05HA_1237 | -

Subsystem: Nitrotoluene degradation